Lactobacillus fermentum 3872 (Tjmoutinho/Lactobacillus): Fatty Acid Degradation
Organism: Limosilactobacillus fermentum 3872
3 reactions and 9 genes.
The model file names no subsystems; reactions are grouped by the subsystem or pathway that their identifiers have in BiGG, VMH, KEGG or MetaCyc, so a group may be only a fragment of its pathway.

1. (S)-3-Hydroxybutanoyl-CoA:NAD+ oxidoreductase (rxn01451_c), EC 1.1.1.211, 1.1.1.35
   NAD + (S)-3-Hydroxybutyryl-CoA ⇌ NADH + H+ + Acetoacetyl-CoA  (cytosol)
   Genes: 1381124_._3_._peg_._2012 or 1381124_._3_._peg_._2012

2. Acetyl-CoA:acetyl-CoA C-acetyltransferase (rxn00178_c), EC 2.3.1.9
   2 Acetyl-CoA ⇌ CoA + Acetoacetyl-CoA  (cytosol)
   Genes: 1381124_._3_._peg_._683 or 1381124_._3_._peg_._683

3. primary_alcohol:NAD+ oxidoreductase (rxn05871_c), EC 1.1.1.1, 1.1.1.71
   NAD + 1-Alcohol ⇌ NADH + H+ + RCHO  (cytosol)
   Genes: 1381124_._3_._peg_._1412 or 1381124_._3_._peg_._1461 or 1381124_._3_._peg_._256 or 1381124_._3_._peg_._508 or 1381124_._3_._peg_._748 or 1381124_._3_._peg_._864 or 1381124_._3_._peg_._962